One subsystem of KBase model GCF_001955715.1, a genome-scale metabolic model of Rhodoferax saidenbachensis: 9 reactions and 6 genes.
The model file names no subsystems; reactions are grouped by the subsystem or pathway that their identifiers have in BiGG, VMH, KEGG or MetaCyc, so a group may be only a fragment of its pathway.

1. L-2-Aminoadipate:2-oxoglutarate aminotransferase, EC 2.6.1.39
   2-Oxoglutarate + L-2-Aminoadipate ⇌ L-Glutamate + 2-Oxoadipate  (cytosol)
   Genes: RS694_RS02640

2. rxn03012, EC 3.5.99.-
   L-2-Amino-6-oxopimelate → H2O + H+ + tetrahydrodipicolinate  (cytosol)

3. Succinyl-CoA:2,3,4,5-tetrahydropyridine-2,6-dicarboxylate N-succinyltransferase, EC 2.3.1.117
   CoA + N-Succinyl-L-2-amino-6-oxopimelate → H2O + Succinyl-CoA + tetrahydrodipicolinate  (cytosol)
   Genes: RS694_RS09695

4. N-Succinyl-LL-2,6-diaminoheptanedioate amidohydrolase, EC 3.5.1.18
   H2O + N-Succinyl-L-2,6-diaminopimelate ⇌ Succinate + LL-2,6-Diaminopimelate  (cytosol)
   Genes: RS694_RS09685

5. LL-2,6-Diaminoheptanedioate 2-epimerase, EC 5.1.1.7
   LL-2,6-Diaminopimelate ⇌ meso-2,6-Diaminopimelate  (cytosol)
   Genes: RS694_RS17300

6. UDP-N-acetylmuramoyl-L-alanyl-D-glutamate:(L)-meso-2,6-diaminoheptanedioate gamma-ligase (ADP-forming), EC 6.3.2.13
   ATP + meso-2,6-Diaminopimelate + UDP-N-acetylmuramoyl-L-alanyl-D-glutamate → ADP + Phosphate + H+ + UDP-N-acetylmuramoyl-L-alanyl-D-gamma-glutamyl-meso-2-6-diaminopimelate  (cytosol)
   Genes: RS694_RS17230

7. UDP-N-acetylmuramoyl-L-alanyl-D-glutamyl-meso-2,6-diaminoheptanedioate:D-alanyl-D-alanine ligase(ADP-forming), EC 6.3.2.10, 6.3.2.15
   ATP + Ala-Ala + UDP-N-acetylmuramoyl-L-alanyl-D-gamma-glutamyl-meso-2-6-diaminopimelate → ADP + Phosphate + H+ + UDP-N-acetylmuramoyl-L-alanyl-D-glutamyl-6-carboxy-L-lysyl-D-alanyl- D-alanine  (cytosol)

8. meso-2,6-diaminoheptanedioate carboxy-lyase (L-lysine-forming), EC 4.1.1.20
   H+ + meso-2,6-Diaminopimelate → CO2 + L-Lysine  (cytosol)
   Genes: RS694_RS16375

9. 2,3,4,5-Tetrahydrodipicolinate:NADP+ oxidoreductase, EC 1.3.1.26
   NADPH + H+ + Dihydrodipicolinate → NADP + tetrahydrodipicolinate  (cytosol)

Subsystem: Lysine biosynthesis